EMBL GEMs Kytococcus sedentarius DSM 20547: Glycine, serine and threonine metabolism
Organism: Kytococcus sedentarius DSM 20547
4 reactions and 2 genes.
The model file names no subsystems; reactions are grouped by the subsystem or pathway that their identifiers have in BiGG, VMH, KEGG or MetaCyc, so a group may be only a fragment of its pathway.

1. Betaine-aldehyde dehydrogenase, EC 1.2.1.8
   Betaine aldehyde + H2O + NAD+ -> Glycine betaine + 2 H+ + NADH  (cytosol)
   Genes: WP_015779010.1

2. Betaine-homocysteine S-methyltransferase, EC 2.1.1.5
   Glycine betaine + L-Homocysteine -> L-Methionine + N,N-Dimethylglycine  (cytosol)

3. DMGDH
   FAD + H2O + N,N-Dimethylglycine <-> FADH2 + Formaldehyde + Sarcosine  (cytosol)

4. Glycine-cleavage complex, EC 1.4.4.2
   Glycine + H+ + Lipoylprotein -> CO2 + S Aminomethyldihydrolipoylprotein  (cytosol)
   Genes: WP_015779462.1

Genes: WP_015779010.1, WP_015779462.1